lipid remodeling, cold stress in an organism or community that the file does not name (part 2 of 3)
Subsystem of Model Exported from COBRA Toolbox (emilpaulitz/PCM), a genome-scale metabolic model of an organism or community that the file does not name. It holds 306 reactions and 2 genes.

reaction | equation | compartment | EC | gene rule | PMID
phytyl ester synthase | [FA0705] CoA 18:3(9Z,12Z,15Z) [Linolenoyl-CoA] [chloroplastMembrane] + [GL0201] DG(18:2(9Z,12Z)/18:2(9Z,12Z)) [chloroplastMembrane] + 0.462339 prot_G00950 [chloroplast] => Coenzyme A [chloroplast] + [GL0301] TG(18:2(9Z,12Z)_18:2(9Z,12Z)_18:3(9Z,12Z,15Z)) [plastoglobuli] | several | 2.3.1.- | ATJea_3G35840 | -
phytyl ester synthase | [FA0706] 16:0-acp [Hexadecanoyl-[acyl-carrier-protein]] [chloroplast] + [GL0201] DG(18:3(9Z,12Z,15Z)/16:3(7Z,10Z,13Z)), prokaryotic [chloroplastMembrane] + 0.459449 prot_G00317 [chloroplast] => holo-[acyl-carrier-protein] [chloroplast] + [GL0301] TG(16:0_16:3(7Z,10Z,13Z)_18:3(9Z,12Z,15Z)) [plastoglobuli] | several | 2.3.1.- | ATJea_1G51100 | -
phytyl ester synthase | [FA0706] 16:0-acp [Hexadecanoyl-[acyl-carrier-protein]] [chloroplast] + [GL0201] DG(18:3(9Z,12Z,15Z)/16:3(7Z,10Z,13Z)), prokaryotic [chloroplastMembrane] + 0.462339 prot_G00950 [chloroplast] => holo-[acyl-carrier-protein] [chloroplast] + [GL0301] TG(16:0_16:3(7Z,10Z,13Z)_18:3(9Z,12Z,15Z)) [plastoglobuli] | several | 2.3.1.- | ATJea_3G35840 | -
phytyl ester synthase | [FA0706] 16:0-acp [Hexadecanoyl-[acyl-carrier-protein]] [chloroplast] + [GL0201] DG(18:1(9Z)_18:2(9Z,12Z)) [chloroplastMembrane] + 0.459449 prot_G00317 [chloroplast] => holo-[acyl-carrier-protein] [chloroplast] + [GL0301] TG(16:0_18:1(9Z)_18:2(9Z,12Z)) [plastoglobuli] | several | 2.3.1.- | ATJea_1G51100 | -
phytyl ester synthase | [FA0706] 16:0-acp [Hexadecanoyl-[acyl-carrier-protein]] [chloroplast] + [GL0201] DG(18:1(9Z)_18:2(9Z,12Z)) [chloroplastMembrane] + 0.462339 prot_G00950 [chloroplast] => holo-[acyl-carrier-protein] [chloroplast] + [GL0301] TG(16:0_18:1(9Z)_18:2(9Z,12Z)) [plastoglobuli] | several | 2.3.1.- | ATJea_3G35840 | -
phytyl ester synthase | [FA0706] 16:0-acp [Hexadecanoyl-[acyl-carrier-protein]] [chloroplast] + [GL0201] DG(18:2(9Z,12Z)/18:2(9Z,12Z)) [chloroplastMembrane] + 0.459449 prot_G00317 [chloroplast] => holo-[acyl-carrier-protein] [chloroplast] + [GL0301] TG(18:2(9Z,12Z)/18:2(9Z,12Z)/16:0) [plastoglobuli] | several | 2.3.1.- | ATJea_1G51100 | -
phytyl ester synthase | [FA0706] 16:0-acp [Hexadecanoyl-[acyl-carrier-protein]] [chloroplast] + [GL0201] DG(18:2(9Z,12Z)/18:2(9Z,12Z)) [chloroplastMembrane] + 0.462339 prot_G00950 [chloroplast] => holo-[acyl-carrier-protein] [chloroplast] + [GL0301] TG(18:2(9Z,12Z)/18:2(9Z,12Z)/16:0) [plastoglobuli] | several | 2.3.1.- | ATJea_3G35840 | -
phytyl ester synthase | [FA0706] 16:0-acp [Hexadecanoyl-[acyl-carrier-protein]] [chloroplast] + [GL0201] DG(16:0/16:0) [chloroplastMembrane] + 0.459449 prot_G00317 [chloroplast] => holo-[acyl-carrier-protein] [chloroplast] + [GL0301] TG(16:0/16:0/16:0) [plastoglobuli] | several | 2.3.1.- | ATJea_1G51100 | -
phytyl ester synthase | [FA0706] 16:0-acp [Hexadecanoyl-[acyl-carrier-protein]] [chloroplast] + [GL0201] DG(16:0/16:0) [chloroplastMembrane] + 0.462339 prot_G00950 [chloroplast] => holo-[acyl-carrier-protein] [chloroplast] + [GL0301] TG(16:0/16:0/16:0) [plastoglobuli] | several | 2.3.1.- | ATJea_3G35840 | -
phytyl ester synthase | [FA0705] CoA 16:1(7Z) [cis-hexadec-7-enoyl-CoA] [chloroplastMembrane] + [GL0201] DG(16:0/16:0) [chloroplastMembrane] + 0.459449 prot_G00317 [chloroplast] => Coenzyme A [chloroplast] + [GL0301] TG(16:0_16:0_16:1(7Z)) [plastoglobuli] | several | 2.3.1.- | ATJea_1G51100 | -
phytyl ester synthase | [FA0705] CoA 16:1(7Z) [cis-hexadec-7-enoyl-CoA] [chloroplastMembrane] + [GL0201] DG(16:0/16:0) [chloroplastMembrane] + 0.462339 prot_G00950 [chloroplast] => Coenzyme A [chloroplast] + [GL0301] TG(16:0_16:0_16:1(7Z)) [plastoglobuli] | several | 2.3.1.- | ATJea_3G35840 | -
phytyl ester synthase | [FA0705] CoA 16:1(7Z) [cis-hexadec-7-enoyl-CoA] [chloroplastMembrane] + [GL0201] DG(16:1(7Z)_16:0) [chloroplastMembrane] + 0.459449 prot_G00317 [chloroplast] => Coenzyme A [chloroplast] + [GL0301] TG(16:0_16:1(7Z)_16:1(7Z)) [plastoglobuli] | several | 2.3.1.- | ATJea_1G51100 | -
phytyl ester synthase | [FA0705] CoA 16:1(7Z) [cis-hexadec-7-enoyl-CoA] [chloroplastMembrane] + [GL0201] DG(16:1(7Z)_16:0) [chloroplastMembrane] + 0.462339 prot_G00950 [chloroplast] => Coenzyme A [chloroplast] + [GL0301] TG(16:0_16:1(7Z)_16:1(7Z)) [plastoglobuli] | several | 2.3.1.- | ATJea_3G35840 | -
phytyl ester synthase | [FA0705] CoA 16:1(7Z) [cis-hexadec-7-enoyl-CoA] [chloroplastMembrane] + [GL0201] DG(16:1(7Z)/16:1(7Z)) [chloroplastMembrane] + 0.459449 prot_G00317 [chloroplast] => Coenzyme A [chloroplast] + [GL0301] TG(16:1(7Z)/16:1(7Z)/16:1(7Z)) [plastoglobuli] | several | 2.3.1.- | ATJea_1G51100 | -
phytyl ester synthase | [FA0705] CoA 16:1(7Z) [cis-hexadec-7-enoyl-CoA] [chloroplastMembrane] + [GL0201] DG(16:1(7Z)/16:1(7Z)) [chloroplastMembrane] + 0.462339 prot_G00950 [chloroplast] => Coenzyme A [chloroplast] + [GL0301] TG(16:1(7Z)/16:1(7Z)/16:1(7Z)) [plastoglobuli] | several | 2.3.1.- | ATJea_3G35840 | -
phytyl ester synthase | [FA0705] CoA 16:1(7Z) [cis-hexadec-7-enoyl-CoA] [chloroplastMembrane] + [GL0201] DG(16:1(7Z)_16:2(7Z,10Z)) [chloroplastMembrane] + 0.459449 prot_G00317 [chloroplast] => Coenzyme A [chloroplast] + [GL0301] TG(16:1(7Z)_16:1(7Z)_16:2(7Z,10Z)) [plastoglobuli] | several | 2.3.1.- | ATJea_1G51100 | -
phytyl ester synthase | [FA0705] CoA 16:1(7Z) [cis-hexadec-7-enoyl-CoA] [chloroplastMembrane] + [GL0201] DG(16:1(7Z)_16:2(7Z,10Z)) [chloroplastMembrane] + 0.462339 prot_G00950 [chloroplast] => Coenzyme A [chloroplast] + [GL0301] TG(16:1(7Z)_16:1(7Z)_16:2(7Z,10Z)) [plastoglobuli] | several | 2.3.1.- | ATJea_3G35840 | -
phytyl ester synthase | [FA0705] CoA 16:1(7Z) [cis-hexadec-7-enoyl-CoA] [chloroplastMembrane] + [GL0201] DG(16:2(7Z,10Z)/16:2(7Z,10Z)) [chloroplastMembrane] + 0.459449 prot_G00317 [chloroplast] => Coenzyme A [chloroplast] + [GL0301] TG(16:1(7Z)_16:2(7Z,10Z)_16:2(7Z,10Z)) [plastoglobuli] | several | 2.3.1.- | ATJea_1G51100 | -
phytyl ester synthase | [FA0705] CoA 16:1(7Z) [cis-hexadec-7-enoyl-CoA] [chloroplastMembrane] + [GL0201] DG(16:2(7Z,10Z)/16:2(7Z,10Z)) [chloroplastMembrane] + 0.462339 prot_G00950 [chloroplast] => Coenzyme A [chloroplast] + [GL0301] TG(16:1(7Z)_16:2(7Z,10Z)_16:2(7Z,10Z)) [plastoglobuli] | several | 2.3.1.- | ATJea_3G35840 | -
phytyl ester synthase | [FA0705] CoA 16:1(7Z) [cis-hexadec-7-enoyl-CoA] [chloroplastMembrane] + [GL0201] DG(16:2(7Z,10Z)/16:3(7Z,10Z,13Z)) [chloroplastMembrane] + 0.459449 prot_G00317 [chloroplast] => Coenzyme A [chloroplast] + [GL0301] TG(16:1(7Z)_16:2(7Z,10Z)_16:3(7Z,10Z,13Z)) [plastoglobuli] | several | 2.3.1.- | ATJea_1G51100 | -
phytyl ester synthase | [FA0705] CoA 16:1(7Z) [cis-hexadec-7-enoyl-CoA] [chloroplastMembrane] + [GL0201] DG(16:2(7Z,10Z)/16:3(7Z,10Z,13Z)) [chloroplastMembrane] + 0.462339 prot_G00950 [chloroplast] => Coenzyme A [chloroplast] + [GL0301] TG(16:1(7Z)_16:2(7Z,10Z)_16:3(7Z,10Z,13Z)) [plastoglobuli] | several | 2.3.1.- | ATJea_3G35840 | -
phytyl ester synthase | [FA0705] CoA 16:1(7Z) [cis-hexadec-7-enoyl-CoA] [chloroplastMembrane] + [GL0201] DG(18:1(9Z)/16:0), prokaryotic [chloroplastMembrane] + 0.459449 prot_G00317 [chloroplast] => Coenzyme A [chloroplast] + [GL0301] TG(16:0_16:1(7Z)_18:1(9Z)) [plastoglobuli] | several | 2.3.1.- | ATJea_1G51100 | -
phytyl ester synthase | [FA0705] CoA 16:1(7Z) [cis-hexadec-7-enoyl-CoA] [chloroplastMembrane] + [GL0201] DG(18:1(9Z)/16:0), prokaryotic [chloroplastMembrane] + 0.462339 prot_G00950 [chloroplast] => Coenzyme A [chloroplast] + [GL0301] TG(16:0_16:1(7Z)_18:1(9Z)) [plastoglobuli] | several | 2.3.1.- | ATJea_3G35840 | -
phytyl ester synthase | [FA0705] CoA 16:1(7Z) [cis-hexadec-7-enoyl-CoA] [chloroplastMembrane] + [GL0201] DG(18:1(9Z)/16:1(7Z)), prokaryotic [chloroplastMembrane] + 0.459449 prot_G00317 [chloroplast] => Coenzyme A [chloroplast] + [GL0301] TG(16:1(7Z)_16:1(7Z)_18:1(9Z)) [plastoglobuli] | several | 2.3.1.- | ATJea_1G51100 | -
phytyl ester synthase | [FA0705] CoA 16:1(7Z) [cis-hexadec-7-enoyl-CoA] [chloroplastMembrane] + [GL0201] DG(18:1(9Z)/16:1(7Z)), prokaryotic [chloroplastMembrane] + 0.462339 prot_G00950 [chloroplast] => Coenzyme A [chloroplast] + [GL0301] TG(16:1(7Z)_16:1(7Z)_18:1(9Z)) [plastoglobuli] | several | 2.3.1.- | ATJea_3G35840 | -
phytyl ester synthase | [FA0705] CoA 16:1(7Z) [cis-hexadec-7-enoyl-CoA] [chloroplastMembrane] + [GL0201] DG(16:0/18:3(9Z,12Z,15Z)), eukaryotic [chloroplastMembrane] + 0.459449 prot_G00317 [chloroplast] => Coenzyme A [chloroplast] + [GL0301] TG(16:0_16:1(7Z)_18:3(9Z,12Z,15Z)) [plastoglobuli] | several | 2.3.1.- | ATJea_1G51100 | -
phytyl ester synthase | [FA0705] CoA 16:1(7Z) [cis-hexadec-7-enoyl-CoA] [chloroplastMembrane] + [GL0201] DG(16:0/18:3(9Z,12Z,15Z)), eukaryotic [chloroplastMembrane] + 0.462339 prot_G00950 [chloroplast] => Coenzyme A [chloroplast] + [GL0301] TG(16:0_16:1(7Z)_18:3(9Z,12Z,15Z)) [plastoglobuli] | several | 2.3.1.- | ATJea_3G35840 | -
phytyl ester synthase | [FA0705] CoA 16:1(7Z) [cis-hexadec-7-enoyl-CoA] [chloroplastMembrane] + [GL0201] DG(18:1(9Z)/16:2(7Z,10Z)), prokaryotic [chloroplastMembrane] + 0.459449 prot_G00317 [chloroplast] => Coenzyme A [chloroplast] + [GL0301] TG(16:1(7Z)_16:2(7Z,10Z)_18:1(9Z)) [plastoglobuli] | several | 2.3.1.- | ATJea_1G51100 | -
phytyl ester synthase | [FA0705] CoA 16:1(7Z) [cis-hexadec-7-enoyl-CoA] [chloroplastMembrane] + [GL0201] DG(18:1(9Z)/16:2(7Z,10Z)), prokaryotic [chloroplastMembrane] + 0.462339 prot_G00950 [chloroplast] => Coenzyme A [chloroplast] + [GL0301] TG(16:1(7Z)_16:2(7Z,10Z)_18:1(9Z)) [plastoglobuli] | several | 2.3.1.- | ATJea_3G35840 | -
phytyl ester synthase | [FA0706] 16:0-acp [Hexadecanoyl-[acyl-carrier-protein]] [chloroplast] + [GL0201] DG(16:1(7Z)_16:0) [chloroplastMembrane] + 0.459449 prot_G00317 [chloroplast] => holo-[acyl-carrier-protein] [chloroplast] + [GL0301] TG(16:0_16:0_16:1(7Z)) [plastoglobuli] | several | 2.3.1.- | ATJea_1G51100 | -
phytyl ester synthase | [FA0706] 16:0-acp [Hexadecanoyl-[acyl-carrier-protein]] [chloroplast] + [GL0201] DG(16:1(7Z)_16:0) [chloroplastMembrane] + 0.462339 prot_G00950 [chloroplast] => holo-[acyl-carrier-protein] [chloroplast] + [GL0301] TG(16:0_16:0_16:1(7Z)) [plastoglobuli] | several | 2.3.1.- | ATJea_3G35840 | -
phytyl ester synthase | [FA0705] CoA 16:1(7Z) [cis-hexadec-7-enoyl-CoA] [chloroplastMembrane] + [GL0201] DG(18:2(9Z,12Z)/16:1(7Z)), prokaryotic [chloroplastMembrane] + 0.459449 prot_G00317 [chloroplast] => Coenzyme A [chloroplast] + [GL0301] TG(16:1(7Z)_16:1(7Z)_18:2(9Z,12Z)) [plastoglobuli] | several | 2.3.1.- | ATJea_1G51100 | -
phytyl ester synthase | [FA0705] CoA 16:1(7Z) [cis-hexadec-7-enoyl-CoA] [chloroplastMembrane] + [GL0201] DG(18:2(9Z,12Z)/16:1(7Z)), prokaryotic [chloroplastMembrane] + 0.462339 prot_G00950 [chloroplast] => Coenzyme A [chloroplast] + [GL0301] TG(16:1(7Z)_16:1(7Z)_18:2(9Z,12Z)) [plastoglobuli] | several | 2.3.1.- | ATJea_3G35840 | -
phytyl ester synthase | [FA0705] CoA 16:1(7Z) [cis-hexadec-7-enoyl-CoA] [chloroplastMembrane] + [GL0201] DG(18:2(9Z,12Z)/16:2(7Z,10Z)), prokaryotic [chloroplastMembrane] + 0.459449 prot_G00317 [chloroplast] => Coenzyme A [chloroplast] + [GL0301] TG(16:1(7Z)_16:2(7Z,10Z)_18:2(9Z,12Z)) [plastoglobuli] | several | 2.3.1.- | ATJea_1G51100 | -
phytyl ester synthase | [FA0705] CoA 16:1(7Z) [cis-hexadec-7-enoyl-CoA] [chloroplastMembrane] + [GL0201] DG(18:2(9Z,12Z)/16:2(7Z,10Z)), prokaryotic [chloroplastMembrane] + 0.462339 prot_G00950 [chloroplast] => Coenzyme A [chloroplast] + [GL0301] TG(16:1(7Z)_16:2(7Z,10Z)_18:2(9Z,12Z)) [plastoglobuli] | several | 2.3.1.- | ATJea_3G35840 | -
phytyl ester synthase | [FA0705] CoA 16:1(7Z) [cis-hexadec-7-enoyl-CoA] [chloroplastMembrane] + [GL0201] DG(18:2(9Z,12Z)/16:3(7Z,10Z,13Z)), prokaryotic [chloroplastMembrane] + 0.459449 prot_G00317 [chloroplast] => Coenzyme A [chloroplast] + [GL0301] TG(16:1(7Z)_16:3(7Z,10Z,13Z)_18:2(9Z,12Z)) [plastoglobuli] | several | 2.3.1.- | ATJea_1G51100 | -
phytyl ester synthase | [FA0705] CoA 16:1(7Z) [cis-hexadec-7-enoyl-CoA] [chloroplastMembrane] + [GL0201] DG(18:2(9Z,12Z)/16:3(7Z,10Z,13Z)), prokaryotic [chloroplastMembrane] + 0.462339 prot_G00950 [chloroplast] => Coenzyme A [chloroplast] + [GL0301] TG(16:1(7Z)_16:3(7Z,10Z,13Z)_18:2(9Z,12Z)) [plastoglobuli] | several | 2.3.1.- | ATJea_3G35840 | -
phytyl ester synthase | [FA0705] CoA 16:1(7Z) [cis-hexadec-7-enoyl-CoA] [chloroplastMembrane] + [GL0201] DG(18:3(9Z,12Z,15Z)/16:2(7Z,10Z)), prokaryotic [chloroplastMembrane] + 0.459449 prot_G00317 [chloroplast] => Coenzyme A [chloroplast] + [GL0301] TG(16:1(7Z)_16:2(7Z,10Z)_18:3(9Z,12Z,15Z)) [plastoglobuli] | several | 2.3.1.- | ATJea_1G51100 | -
phytyl ester synthase | [FA0705] CoA 16:1(7Z) [cis-hexadec-7-enoyl-CoA] [chloroplastMembrane] + [GL0201] DG(18:3(9Z,12Z,15Z)/16:2(7Z,10Z)), prokaryotic [chloroplastMembrane] + 0.462339 prot_G00950 [chloroplast] => Coenzyme A [chloroplast] + [GL0301] TG(16:1(7Z)_16:2(7Z,10Z)_18:3(9Z,12Z,15Z)) [plastoglobuli] | several | 2.3.1.- | ATJea_3G35840 | -
phytyl ester synthase | [FA0705] CoA 16:1(7Z) [cis-hexadec-7-enoyl-CoA] [chloroplastMembrane] + [GL0201] DG(18:3(9Z,12Z,15Z)/16:3(7Z,10Z,13Z)), prokaryotic [chloroplastMembrane] + 0.459449 prot_G00317 [chloroplast] => Coenzyme A [chloroplast] + [GL0301] TG(18:3(9Z,12Z,15Z)/16:3(7Z,10Z,13Z)/16:1(7Z)) [plastoglobuli] | several | 2.3.1.- | ATJea_1G51100 | -
phytyl ester synthase | [FA0705] CoA 16:1(7Z) [cis-hexadec-7-enoyl-CoA] [chloroplastMembrane] + [GL0201] DG(18:3(9Z,12Z,15Z)/16:3(7Z,10Z,13Z)), prokaryotic [chloroplastMembrane] + 0.462339 prot_G00950 [chloroplast] => Coenzyme A [chloroplast] + [GL0301] TG(18:3(9Z,12Z,15Z)/16:3(7Z,10Z,13Z)/16:1(7Z)) [plastoglobuli] | several | 2.3.1.- | ATJea_3G35840 | -
phytyl ester synthase | [FA0705] CoA 16:1(7Z) [cis-hexadec-7-enoyl-CoA] [chloroplastMembrane] + [GL0201] DG(18:1(9Z)_18:2(9Z,12Z)) [chloroplastMembrane] + 0.459449 prot_G00317 [chloroplast] => Coenzyme A [chloroplast] + [GL0301] TG(16:1(7Z)_18:1(9Z)_18:2(9Z,12Z)) [plastoglobuli] | several | 2.3.1.- | ATJea_1G51100 | -
phytyl ester synthase | [FA0705] CoA 16:1(7Z) [cis-hexadec-7-enoyl-CoA] [chloroplastMembrane] + [GL0201] DG(18:1(9Z)_18:2(9Z,12Z)) [chloroplastMembrane] + 0.462339 prot_G00950 [chloroplast] => Coenzyme A [chloroplast] + [GL0301] TG(16:1(7Z)_18:1(9Z)_18:2(9Z,12Z)) [plastoglobuli] | several | 2.3.1.- | ATJea_3G35840 | -
phytyl ester synthase | [FA0705] CoA 16:1(7Z) [cis-hexadec-7-enoyl-CoA] [chloroplastMembrane] + [GL0201] DG(18:2(9Z,12Z)/18:2(9Z,12Z)) [chloroplastMembrane] + 0.459449 prot_G00317 [chloroplast] => Coenzyme A [chloroplast] + [GL0301] TG(16:1(7Z)_18:2(9Z,12Z)_18:2(9Z,12Z)) [plastoglobuli] | several | 2.3.1.- | ATJea_1G51100 | -
phytyl ester synthase | [FA0705] CoA 16:1(7Z) [cis-hexadec-7-enoyl-CoA] [chloroplastMembrane] + [GL0201] DG(18:2(9Z,12Z)/18:2(9Z,12Z)) [chloroplastMembrane] + 0.462339 prot_G00950 [chloroplast] => Coenzyme A [chloroplast] + [GL0301] TG(16:1(7Z)_18:2(9Z,12Z)_18:2(9Z,12Z)) [plastoglobuli] | several | 2.3.1.- | ATJea_3G35840 | -
phytyl ester synthase | [FA0705] CoA 16:2(7Z,10Z) [(7Z,10Z)-Hexadecadienoyl-CoA] [chloroplastMembrane] + [GL0201] DG(16:0/16:0) [chloroplastMembrane] + 0.459449 prot_G00317 [chloroplast] => Coenzyme A [chloroplast] + [GL0301] TG(16:0/16:0/16:2(7Z,10Z)) [plastoglobuli] | several | 2.3.1.- | ATJea_1G51100 | -
phytyl ester synthase | [FA0705] CoA 16:2(7Z,10Z) [(7Z,10Z)-Hexadecadienoyl-CoA] [chloroplastMembrane] + [GL0201] DG(16:0/16:0) [chloroplastMembrane] + 0.462339 prot_G00950 [chloroplast] => Coenzyme A [chloroplast] + [GL0301] TG(16:0/16:0/16:2(7Z,10Z)) [plastoglobuli] | several | 2.3.1.- | ATJea_3G35840 | -
phytyl ester synthase | [FA0706] 16:0-acp [Hexadecanoyl-[acyl-carrier-protein]] [chloroplast] + [GL0201] DG(16:1(7Z)/16:1(7Z)) [chloroplastMembrane] + 0.459449 prot_G00317 [chloroplast] => holo-[acyl-carrier-protein] [chloroplast] + [GL0301] TG(16:0_16:1(7Z)_16:1(7Z)) [plastoglobuli] | several | 2.3.1.- | ATJea_1G51100 | -
phytyl ester synthase | [FA0706] 16:0-acp [Hexadecanoyl-[acyl-carrier-protein]] [chloroplast] + [GL0201] DG(16:1(7Z)/16:1(7Z)) [chloroplastMembrane] + 0.462339 prot_G00950 [chloroplast] => holo-[acyl-carrier-protein] [chloroplast] + [GL0301] TG(16:0_16:1(7Z)_16:1(7Z)) [plastoglobuli] | several | 2.3.1.- | ATJea_3G35840 | -
phytyl ester synthase | [FA0705] CoA 16:2(7Z,10Z) [(7Z,10Z)-Hexadecadienoyl-CoA] [chloroplastMembrane] + [GL0201] DG(16:1(7Z)_16:0) [chloroplastMembrane] + 0.459449 prot_G00317 [chloroplast] => Coenzyme A [chloroplast] + [GL0301] TG(16:0_16:1(7Z)_16:2(7Z,10Z)) [plastoglobuli] | several | 2.3.1.- | ATJea_1G51100 | -
phytyl ester synthase | [FA0705] CoA 16:2(7Z,10Z) [(7Z,10Z)-Hexadecadienoyl-CoA] [chloroplastMembrane] + [GL0201] DG(16:1(7Z)_16:0) [chloroplastMembrane] + 0.462339 prot_G00950 [chloroplast] => Coenzyme A [chloroplast] + [GL0301] TG(16:0_16:1(7Z)_16:2(7Z,10Z)) [plastoglobuli] | several | 2.3.1.- | ATJea_3G35840 | -
phytyl ester synthase | [FA0705] CoA 16:2(7Z,10Z) [(7Z,10Z)-Hexadecadienoyl-CoA] [chloroplastMembrane] + [GL0201] DG(16:1(7Z)/16:1(7Z)) [chloroplastMembrane] + 0.459449 prot_G00317 [chloroplast] => Coenzyme A [chloroplast] + [GL0301] TG(16:1(7Z)_16:1(7Z)_16:2(7Z,10Z)) [plastoglobuli] | several | 2.3.1.- | ATJea_1G51100 | -
phytyl ester synthase | [FA0705] CoA 16:2(7Z,10Z) [(7Z,10Z)-Hexadecadienoyl-CoA] [chloroplastMembrane] + [GL0201] DG(16:1(7Z)/16:1(7Z)) [chloroplastMembrane] + 0.462339 prot_G00950 [chloroplast] => Coenzyme A [chloroplast] + [GL0301] TG(16:1(7Z)_16:1(7Z)_16:2(7Z,10Z)) [plastoglobuli] | several | 2.3.1.- | ATJea_3G35840 | -
phytyl ester synthase | [FA0705] CoA 16:2(7Z,10Z) [(7Z,10Z)-Hexadecadienoyl-CoA] [chloroplastMembrane] + [GL0201] DG(16:1(7Z)_16:2(7Z,10Z)) [chloroplastMembrane] + 0.459449 prot_G00317 [chloroplast] => Coenzyme A [chloroplast] + [GL0301] TG(16:1(7Z)_16:2(7Z,10Z)_16:2(7Z,10Z)) [plastoglobuli] | several | 2.3.1.- | ATJea_1G51100 | -
phytyl ester synthase | [FA0705] CoA 16:2(7Z,10Z) [(7Z,10Z)-Hexadecadienoyl-CoA] [chloroplastMembrane] + [GL0201] DG(16:1(7Z)_16:2(7Z,10Z)) [chloroplastMembrane] + 0.462339 prot_G00950 [chloroplast] => Coenzyme A [chloroplast] + [GL0301] TG(16:1(7Z)_16:2(7Z,10Z)_16:2(7Z,10Z)) [plastoglobuli] | several | 2.3.1.- | ATJea_3G35840 | -
phytyl ester synthase | [FA0705] CoA 16:2(7Z,10Z) [(7Z,10Z)-Hexadecadienoyl-CoA] [chloroplastMembrane] + [GL0201] DG(16:2(7Z,10Z)/16:2(7Z,10Z)) [chloroplastMembrane] + 0.459449 prot_G00317 [chloroplast] => Coenzyme A [chloroplast] + [GL0301] TG(16:2(7Z,10Z)/16:2(7Z,10Z)/16:2(7Z,10Z)) [plastoglobuli] | several | 2.3.1.- | ATJea_1G51100 | -
phytyl ester synthase | [FA0705] CoA 16:2(7Z,10Z) [(7Z,10Z)-Hexadecadienoyl-CoA] [chloroplastMembrane] + [GL0201] DG(16:2(7Z,10Z)/16:2(7Z,10Z)) [chloroplastMembrane] + 0.462339 prot_G00950 [chloroplast] => Coenzyme A [chloroplast] + [GL0301] TG(16:2(7Z,10Z)/16:2(7Z,10Z)/16:2(7Z,10Z)) [plastoglobuli] | several | 2.3.1.- | ATJea_3G35840 | -
phytyl ester synthase | [FA0705] CoA 16:2(7Z,10Z) [(7Z,10Z)-Hexadecadienoyl-CoA] [chloroplastMembrane] + [GL0201] DG(16:2(7Z,10Z)/16:3(7Z,10Z,13Z)) [chloroplastMembrane] + 0.459449 prot_G00317 [chloroplast] => Coenzyme A [chloroplast] + [GL0301] TG(16:2(7Z,10Z)_16:2(7Z,10Z)_16:3(7Z,10Z,13Z)) [plastoglobuli] | several | 2.3.1.- | ATJea_1G51100 | -
phytyl ester synthase | [FA0705] CoA 16:2(7Z,10Z) [(7Z,10Z)-Hexadecadienoyl-CoA] [chloroplastMembrane] + [GL0201] DG(16:2(7Z,10Z)/16:3(7Z,10Z,13Z)) [chloroplastMembrane] + 0.462339 prot_G00950 [chloroplast] => Coenzyme A [chloroplast] + [GL0301] TG(16:2(7Z,10Z)_16:2(7Z,10Z)_16:3(7Z,10Z,13Z)) [plastoglobuli] | several | 2.3.1.- | ATJea_3G35840 | -
phytyl ester synthase | [FA0705] CoA 16:2(7Z,10Z) [(7Z,10Z)-Hexadecadienoyl-CoA] [chloroplastMembrane] + [GL0201] DG(18:1(9Z)/16:0), prokaryotic [chloroplastMembrane] + 0.459449 prot_G00317 [chloroplast] => Coenzyme A [chloroplast] + [GL0301] TG(16:0_16:2(7Z,10Z)_18:1(9Z)) [plastoglobuli] | several | 2.3.1.- | ATJea_1G51100 | -
phytyl ester synthase | [FA0705] CoA 16:2(7Z,10Z) [(7Z,10Z)-Hexadecadienoyl-CoA] [chloroplastMembrane] + [GL0201] DG(18:1(9Z)/16:0), prokaryotic [chloroplastMembrane] + 0.462339 prot_G00950 [chloroplast] => Coenzyme A [chloroplast] + [GL0301] TG(16:0_16:2(7Z,10Z)_18:1(9Z)) [plastoglobuli] | several | 2.3.1.- | ATJea_3G35840 | -
phytyl ester synthase | [FA0705] CoA 16:2(7Z,10Z) [(7Z,10Z)-Hexadecadienoyl-CoA] [chloroplastMembrane] + [GL0201] DG(18:1(9Z)/16:1(7Z)), prokaryotic [chloroplastMembrane] + 0.459449 prot_G00317 [chloroplast] => Coenzyme A [chloroplast] + [GL0301] TG(16:1(7Z)_16:2(7Z,10Z)_18:1(9Z)) [plastoglobuli] | several | 2.3.1.- | ATJea_1G51100 | -
phytyl ester synthase | [FA0705] CoA 16:2(7Z,10Z) [(7Z,10Z)-Hexadecadienoyl-CoA] [chloroplastMembrane] + [GL0201] DG(18:1(9Z)/16:1(7Z)), prokaryotic [chloroplastMembrane] + 0.462339 prot_G00950 [chloroplast] => Coenzyme A [chloroplast] + [GL0301] TG(16:1(7Z)_16:2(7Z,10Z)_18:1(9Z)) [plastoglobuli] | several | 2.3.1.- | ATJea_3G35840 | -
phytyl ester synthase | [FA0705] CoA 16:2(7Z,10Z) [(7Z,10Z)-Hexadecadienoyl-CoA] [chloroplastMembrane] + [GL0201] DG(16:0/18:3(9Z,12Z,15Z)), eukaryotic [chloroplastMembrane] + 0.459449 prot_G00317 [chloroplast] => Coenzyme A [chloroplast] + [GL0301] TG(16:0_16:2(7Z,10Z)_18:3(9Z,12Z,15Z)) [plastoglobuli] | several | 2.3.1.- | ATJea_1G51100 | -
phytyl ester synthase | [FA0705] CoA 16:2(7Z,10Z) [(7Z,10Z)-Hexadecadienoyl-CoA] [chloroplastMembrane] + [GL0201] DG(16:0/18:3(9Z,12Z,15Z)), eukaryotic [chloroplastMembrane] + 0.462339 prot_G00950 [chloroplast] => Coenzyme A [chloroplast] + [GL0301] TG(16:0_16:2(7Z,10Z)_18:3(9Z,12Z,15Z)) [plastoglobuli] | several | 2.3.1.- | ATJea_3G35840 | -
phytyl ester synthase | [FA0705] CoA 16:2(7Z,10Z) [(7Z,10Z)-Hexadecadienoyl-CoA] [chloroplastMembrane] + [GL0201] DG(18:1(9Z)/16:2(7Z,10Z)), prokaryotic [chloroplastMembrane] + 0.459449 prot_G00317 [chloroplast] => Coenzyme A [chloroplast] + [GL0301] TG(16:2(7Z,10Z)_16:2(7Z,10Z)_18:1(9Z)) [plastoglobuli] | several | 2.3.1.- | ATJea_1G51100 | -
phytyl ester synthase | [FA0705] CoA 16:2(7Z,10Z) [(7Z,10Z)-Hexadecadienoyl-CoA] [chloroplastMembrane] + [GL0201] DG(18:1(9Z)/16:2(7Z,10Z)), prokaryotic [chloroplastMembrane] + 0.462339 prot_G00950 [chloroplast] => Coenzyme A [chloroplast] + [GL0301] TG(16:2(7Z,10Z)_16:2(7Z,10Z)_18:1(9Z)) [plastoglobuli] | several | 2.3.1.- | ATJea_3G35840 | -
phytyl ester synthase | [FA0705] CoA 16:2(7Z,10Z) [(7Z,10Z)-Hexadecadienoyl-CoA] [chloroplastMembrane] + [GL0201] DG(18:2(9Z,12Z)/16:1(7Z)), prokaryotic [chloroplastMembrane] + 0.459449 prot_G00317 [chloroplast] => Coenzyme A [chloroplast] + [GL0301] TG(16:1(7Z)_16:2(7Z,10Z)_18:2(9Z,12Z)) [plastoglobuli] | several | 2.3.1.- | ATJea_1G51100 | -
phytyl ester synthase | [FA0705] CoA 16:2(7Z,10Z) [(7Z,10Z)-Hexadecadienoyl-CoA] [chloroplastMembrane] + [GL0201] DG(18:2(9Z,12Z)/16:1(7Z)), prokaryotic [chloroplastMembrane] + 0.462339 prot_G00950 [chloroplast] => Coenzyme A [chloroplast] + [GL0301] TG(16:1(7Z)_16:2(7Z,10Z)_18:2(9Z,12Z)) [plastoglobuli] | several | 2.3.1.- | ATJea_3G35840 | -
phytyl ester synthase | [FA0706] 16:0-acp [Hexadecanoyl-[acyl-carrier-protein]] [chloroplast] + [GL0201] DG(16:1(7Z)_16:2(7Z,10Z)) [chloroplastMembrane] + 0.459449 prot_G00317 [chloroplast] => holo-[acyl-carrier-protein] [chloroplast] + [GL0301] TG(16:0_16:1(7Z)_16:2(7Z,10Z)) [plastoglobuli] | several | 2.3.1.- | ATJea_1G51100 | -
phytyl ester synthase | [FA0706] 16:0-acp [Hexadecanoyl-[acyl-carrier-protein]] [chloroplast] + [GL0201] DG(16:1(7Z)_16:2(7Z,10Z)) [chloroplastMembrane] + 0.462339 prot_G00950 [chloroplast] => holo-[acyl-carrier-protein] [chloroplast] + [GL0301] TG(16:0_16:1(7Z)_16:2(7Z,10Z)) [plastoglobuli] | several | 2.3.1.- | ATJea_3G35840 | -
phytyl ester synthase | [FA0705] CoA 16:2(7Z,10Z) [(7Z,10Z)-Hexadecadienoyl-CoA] [chloroplastMembrane] + [GL0201] DG(18:2(9Z,12Z)/16:2(7Z,10Z)), prokaryotic [chloroplastMembrane] + 0.459449 prot_G00317 [chloroplast] => Coenzyme A [chloroplast] + [GL0301] TG(16:2(7Z,10Z)_16:2(7Z,10Z)_18:2(9Z,12Z)) [plastoglobuli] | several | 2.3.1.- | ATJea_1G51100 | -
phytyl ester synthase | [FA0705] CoA 16:2(7Z,10Z) [(7Z,10Z)-Hexadecadienoyl-CoA] [chloroplastMembrane] + [GL0201] DG(18:2(9Z,12Z)/16:2(7Z,10Z)), prokaryotic [chloroplastMembrane] + 0.462339 prot_G00950 [chloroplast] => Coenzyme A [chloroplast] + [GL0301] TG(16:2(7Z,10Z)_16:2(7Z,10Z)_18:2(9Z,12Z)) [plastoglobuli] | several | 2.3.1.- | ATJea_3G35840 | -
phytyl ester synthase | [FA0705] CoA 16:2(7Z,10Z) [(7Z,10Z)-Hexadecadienoyl-CoA] [chloroplastMembrane] + [GL0201] DG(18:2(9Z,12Z)/16:3(7Z,10Z,13Z)), prokaryotic [chloroplastMembrane] + 0.459449 prot_G00317 [chloroplast] => Coenzyme A [chloroplast] + [GL0301] TG(16:2(7Z,10Z)_16:3(7Z,10Z,13Z)_18:2(9Z,12Z)) [plastoglobuli] | several | 2.3.1.- | ATJea_1G51100 | -
phytyl ester synthase | [FA0705] CoA 16:2(7Z,10Z) [(7Z,10Z)-Hexadecadienoyl-CoA] [chloroplastMembrane] + [GL0201] DG(18:2(9Z,12Z)/16:3(7Z,10Z,13Z)), prokaryotic [chloroplastMembrane] + 0.462339 prot_G00950 [chloroplast] => Coenzyme A [chloroplast] + [GL0301] TG(16:2(7Z,10Z)_16:3(7Z,10Z,13Z)_18:2(9Z,12Z)) [plastoglobuli] | several | 2.3.1.- | ATJea_3G35840 | -
phytyl ester synthase | [FA0705] CoA 16:2(7Z,10Z) [(7Z,10Z)-Hexadecadienoyl-CoA] [chloroplastMembrane] + [GL0201] DG(18:3(9Z,12Z,15Z)/16:2(7Z,10Z)), prokaryotic [chloroplastMembrane] + 0.459449 prot_G00317 [chloroplast] => Coenzyme A [chloroplast] + [GL0301] TG(16:2(7Z,10Z)_16:2(7Z,10Z)_18:3(9Z,12Z,15Z)) [plastoglobuli] | several | 2.3.1.- | ATJea_1G51100 | -
phytyl ester synthase | [FA0705] CoA 16:2(7Z,10Z) [(7Z,10Z)-Hexadecadienoyl-CoA] [chloroplastMembrane] + [GL0201] DG(18:3(9Z,12Z,15Z)/16:2(7Z,10Z)), prokaryotic [chloroplastMembrane] + 0.462339 prot_G00950 [chloroplast] => Coenzyme A [chloroplast] + [GL0301] TG(16:2(7Z,10Z)_16:2(7Z,10Z)_18:3(9Z,12Z,15Z)) [plastoglobuli] | several | 2.3.1.- | ATJea_3G35840 | -
phytyl ester synthase | [FA0705] CoA 16:2(7Z,10Z) [(7Z,10Z)-Hexadecadienoyl-CoA] [chloroplastMembrane] + [GL0201] DG(18:3(9Z,12Z,15Z)/16:3(7Z,10Z,13Z)), prokaryotic [chloroplastMembrane] + 0.459449 prot_G00317 [chloroplast] => Coenzyme A [chloroplast] + [GL0301] TG(16:2(7Z,10Z)_16:3(7Z,10Z,13Z)_18:3(9Z,12Z,15Z)) [plastoglobuli] | several | 2.3.1.- | ATJea_1G51100 | -
phytyl ester synthase | [FA0705] CoA 16:2(7Z,10Z) [(7Z,10Z)-Hexadecadienoyl-CoA] [chloroplastMembrane] + [GL0201] DG(18:3(9Z,12Z,15Z)/16:3(7Z,10Z,13Z)), prokaryotic [chloroplastMembrane] + 0.462339 prot_G00950 [chloroplast] => Coenzyme A [chloroplast] + [GL0301] TG(16:2(7Z,10Z)_16:3(7Z,10Z,13Z)_18:3(9Z,12Z,15Z)) [plastoglobuli] | several | 2.3.1.- | ATJea_3G35840 | -
phytyl ester synthase | [FA0705] CoA 16:2(7Z,10Z) [(7Z,10Z)-Hexadecadienoyl-CoA] [chloroplastMembrane] + [GL0201] DG(18:1(9Z)_18:2(9Z,12Z)) [chloroplastMembrane] + 0.459449 prot_G00317 [chloroplast] => Coenzyme A [chloroplast] + [GL0301] TG(16:2(7Z,10Z)_18:1(9Z)_18:2(9Z,12Z)) [plastoglobuli] | several | 2.3.1.- | ATJea_1G51100 | -
phytyl ester synthase | [FA0705] CoA 16:2(7Z,10Z) [(7Z,10Z)-Hexadecadienoyl-CoA] [chloroplastMembrane] + [GL0201] DG(18:1(9Z)_18:2(9Z,12Z)) [chloroplastMembrane] + 0.462339 prot_G00950 [chloroplast] => Coenzyme A [chloroplast] + [GL0301] TG(16:2(7Z,10Z)_18:1(9Z)_18:2(9Z,12Z)) [plastoglobuli] | several | 2.3.1.- | ATJea_3G35840 | -
phytyl ester synthase | [FA0705] CoA 16:2(7Z,10Z) [(7Z,10Z)-Hexadecadienoyl-CoA] [chloroplastMembrane] + [GL0201] DG(18:2(9Z,12Z)/18:2(9Z,12Z)) [chloroplastMembrane] + 0.459449 prot_G00317 [chloroplast] => Coenzyme A [chloroplast] + [GL0301] TG(16:2(7Z,10Z)_18:2(9Z,12Z)_18:2(9Z,12Z)) [plastoglobuli] | several | 2.3.1.- | ATJea_1G51100 | -
phytyl ester synthase | [FA0705] CoA 16:2(7Z,10Z) [(7Z,10Z)-Hexadecadienoyl-CoA] [chloroplastMembrane] + [GL0201] DG(18:2(9Z,12Z)/18:2(9Z,12Z)) [chloroplastMembrane] + 0.462339 prot_G00950 [chloroplast] => Coenzyme A [chloroplast] + [GL0301] TG(16:2(7Z,10Z)_18:2(9Z,12Z)_18:2(9Z,12Z)) [plastoglobuli] | several | 2.3.1.- | ATJea_3G35840 | -
phytyl ester synthase | [FA0705] CoA 16:3(7Z,10Z,13Z) [(7Z,10Z,13Z)-Hexadecatrienoyl-CoA] [chloroplastMembrane] + [GL0201] DG(16:0/16:0) [chloroplastMembrane] + 0.459449 prot_G00317 [chloroplast] => Coenzyme A [chloroplast] + [GL0301] TG(16:0/16:0/16:3(7Z,10Z,13Z)) [plastoglobuli] | several | 2.3.1.- | ATJea_1G51100 | -
phytyl ester synthase | [FA0705] CoA 16:3(7Z,10Z,13Z) [(7Z,10Z,13Z)-Hexadecatrienoyl-CoA] [chloroplastMembrane] + [GL0201] DG(16:0/16:0) [chloroplastMembrane] + 0.462339 prot_G00950 [chloroplast] => Coenzyme A [chloroplast] + [GL0301] TG(16:0/16:0/16:3(7Z,10Z,13Z)) [plastoglobuli] | several | 2.3.1.- | ATJea_3G35840 | -
phytyl ester synthase | [FA0705] CoA 16:3(7Z,10Z,13Z) [(7Z,10Z,13Z)-Hexadecatrienoyl-CoA] [chloroplastMembrane] + [GL0201] DG(16:1(7Z)_16:0) [chloroplastMembrane] + 0.459449 prot_G00317 [chloroplast] => Coenzyme A [chloroplast] + [GL0301] TG(16:1(7Z)/16:0/16:3(7Z,10Z,13Z)) [plastoglobuli] | several | 2.3.1.- | ATJea_1G51100 | -
phytyl ester synthase | [FA0705] CoA 16:3(7Z,10Z,13Z) [(7Z,10Z,13Z)-Hexadecatrienoyl-CoA] [chloroplastMembrane] + [GL0201] DG(16:1(7Z)_16:0) [chloroplastMembrane] + 0.462339 prot_G00950 [chloroplast] => Coenzyme A [chloroplast] + [GL0301] TG(16:1(7Z)/16:0/16:3(7Z,10Z,13Z)) [plastoglobuli] | several | 2.3.1.- | ATJea_3G35840 | -
phytyl ester synthase | [FA0706] 16:0-acp [Hexadecanoyl-[acyl-carrier-protein]] [chloroplast] + [GL0201] DG(16:2(7Z,10Z)/16:2(7Z,10Z)) [chloroplastMembrane] + 0.459449 prot_G00317 [chloroplast] => holo-[acyl-carrier-protein] [chloroplast] + [GL0301] TG(16:2(7Z,10Z)/16:2(7Z,10Z)/16:0) [plastoglobuli] | several | 2.3.1.- | ATJea_1G51100 | -
phytyl ester synthase | [FA0706] 16:0-acp [Hexadecanoyl-[acyl-carrier-protein]] [chloroplast] + [GL0201] DG(16:2(7Z,10Z)/16:2(7Z,10Z)) [chloroplastMembrane] + 0.462339 prot_G00950 [chloroplast] => holo-[acyl-carrier-protein] [chloroplast] + [GL0301] TG(16:2(7Z,10Z)/16:2(7Z,10Z)/16:0) [plastoglobuli] | several | 2.3.1.- | ATJea_3G35840 | -
phytyl ester synthase | [FA0705] CoA 16:3(7Z,10Z,13Z) [(7Z,10Z,13Z)-Hexadecatrienoyl-CoA] [chloroplastMembrane] + [GL0201] DG(16:1(7Z)/16:1(7Z)) [chloroplastMembrane] + 0.459449 prot_G00317 [chloroplast] => Coenzyme A [chloroplast] + [GL0301] TG(16:1(7Z)/16:1(7Z)/16:3(7Z,10Z,13Z)) [plastoglobuli] | several | 2.3.1.- | ATJea_1G51100 | -
phytyl ester synthase | [FA0705] CoA 16:3(7Z,10Z,13Z) [(7Z,10Z,13Z)-Hexadecatrienoyl-CoA] [chloroplastMembrane] + [GL0201] DG(16:1(7Z)/16:1(7Z)) [chloroplastMembrane] + 0.462339 prot_G00950 [chloroplast] => Coenzyme A [chloroplast] + [GL0301] TG(16:1(7Z)/16:1(7Z)/16:3(7Z,10Z,13Z)) [plastoglobuli] | several | 2.3.1.- | ATJea_3G35840 | -
phytyl ester synthase | [FA0705] CoA 16:3(7Z,10Z,13Z) [(7Z,10Z,13Z)-Hexadecatrienoyl-CoA] [chloroplastMembrane] + [GL0201] DG(16:1(7Z)_16:2(7Z,10Z)) [chloroplastMembrane] + 0.459449 prot_G00317 [chloroplast] => Coenzyme A [chloroplast] + [GL0301] TG(16:1(7Z)_16:2(7Z,10Z)_16:3(7Z,10Z,13Z)) [plastoglobuli] | several | 2.3.1.- | ATJea_1G51100 | -
phytyl ester synthase | [FA0705] CoA 16:3(7Z,10Z,13Z) [(7Z,10Z,13Z)-Hexadecatrienoyl-CoA] [chloroplastMembrane] + [GL0201] DG(16:1(7Z)_16:2(7Z,10Z)) [chloroplastMembrane] + 0.462339 prot_G00950 [chloroplast] => Coenzyme A [chloroplast] + [GL0301] TG(16:1(7Z)_16:2(7Z,10Z)_16:3(7Z,10Z,13Z)) [plastoglobuli] | several | 2.3.1.- | ATJea_3G35840 | -
phytyl ester synthase | [FA0705] CoA 16:3(7Z,10Z,13Z) [(7Z,10Z,13Z)-Hexadecatrienoyl-CoA] [chloroplastMembrane] + [GL0201] DG(16:2(7Z,10Z)/16:2(7Z,10Z)) [chloroplastMembrane] + 0.459449 prot_G00317 [chloroplast] => Coenzyme A [chloroplast] + [GL0301] TG(16:2(7Z,10Z)_16:2(7Z,10Z)_16:3(7Z,10Z,13Z)) [plastoglobuli] | several | 2.3.1.- | ATJea_1G51100 | -
phytyl ester synthase | [FA0705] CoA 16:3(7Z,10Z,13Z) [(7Z,10Z,13Z)-Hexadecatrienoyl-CoA] [chloroplastMembrane] + [GL0201] DG(16:2(7Z,10Z)/16:2(7Z,10Z)) [chloroplastMembrane] + 0.462339 prot_G00950 [chloroplast] => Coenzyme A [chloroplast] + [GL0301] TG(16:2(7Z,10Z)_16:2(7Z,10Z)_16:3(7Z,10Z,13Z)) [plastoglobuli] | several | 2.3.1.- | ATJea_3G35840 | -
phytyl ester synthase | [FA0705] CoA 16:3(7Z,10Z,13Z) [(7Z,10Z,13Z)-Hexadecatrienoyl-CoA] [chloroplastMembrane] + [GL0201] DG(16:2(7Z,10Z)/16:3(7Z,10Z,13Z)) [chloroplastMembrane] + 0.459449 prot_G00317 [chloroplast] => Coenzyme A [chloroplast] + [GL0301] TG(16:2(7Z,10Z)/16:3(7Z,10Z,13Z)/16:3(7Z,10Z,13Z)) [plastoglobuli] | several | 2.3.1.- | ATJea_1G51100 | -
phytyl ester synthase | [FA0705] CoA 16:3(7Z,10Z,13Z) [(7Z,10Z,13Z)-Hexadecatrienoyl-CoA] [chloroplastMembrane] + [GL0201] DG(16:2(7Z,10Z)/16:3(7Z,10Z,13Z)) [chloroplastMembrane] + 0.462339 prot_G00950 [chloroplast] => Coenzyme A [chloroplast] + [GL0301] TG(16:2(7Z,10Z)/16:3(7Z,10Z,13Z)/16:3(7Z,10Z,13Z)) [plastoglobuli] | several | 2.3.1.- | ATJea_3G35840 | -
phytyl ester synthase | [FA0705] CoA 16:3(7Z,10Z,13Z) [(7Z,10Z,13Z)-Hexadecatrienoyl-CoA] [chloroplastMembrane] + [GL0201] DG(18:1(9Z)/16:0), prokaryotic [chloroplastMembrane] + 0.459449 prot_G00317 [chloroplast] => Coenzyme A [chloroplast] + [GL0301] TG(18:1(9Z)/16:0/16:3(7Z,10Z,13Z)) [plastoglobuli] | several | 2.3.1.- | ATJea_1G51100 | -
phytyl ester synthase | [FA0705] CoA 16:3(7Z,10Z,13Z) [(7Z,10Z,13Z)-Hexadecatrienoyl-CoA] [chloroplastMembrane] + [GL0201] DG(18:1(9Z)/16:0), prokaryotic [chloroplastMembrane] + 0.462339 prot_G00950 [chloroplast] => Coenzyme A [chloroplast] + [GL0301] TG(18:1(9Z)/16:0/16:3(7Z,10Z,13Z)) [plastoglobuli] | several | 2.3.1.- | ATJea_3G35840 | -
phytyl ester synthase | [FA0705] CoA 16:3(7Z,10Z,13Z) [(7Z,10Z,13Z)-Hexadecatrienoyl-CoA] [chloroplastMembrane] + [GL0201] DG(18:1(9Z)/16:1(7Z)), prokaryotic [chloroplastMembrane] + 0.459449 prot_G00317 [chloroplast] => Coenzyme A [chloroplast] + [GL0301] TG(18:1(9Z)/16:1(7Z)/16:3(7Z,10Z,13Z)) [plastoglobuli] | several | 2.3.1.- | ATJea_1G51100 | -
phytyl ester synthase | [FA0705] CoA 16:3(7Z,10Z,13Z) [(7Z,10Z,13Z)-Hexadecatrienoyl-CoA] [chloroplastMembrane] + [GL0201] DG(18:1(9Z)/16:1(7Z)), prokaryotic [chloroplastMembrane] + 0.462339 prot_G00950 [chloroplast] => Coenzyme A [chloroplast] + [GL0301] TG(18:1(9Z)/16:1(7Z)/16:3(7Z,10Z,13Z)) [plastoglobuli] | several | 2.3.1.- | ATJea_3G35840 | -
phytyl ester synthase | [FA0705] CoA 16:3(7Z,10Z,13Z) [(7Z,10Z,13Z)-Hexadecatrienoyl-CoA] [chloroplastMembrane] + [GL0201] DG(16:0/18:3(9Z,12Z,15Z)), eukaryotic [chloroplastMembrane] + 0.459449 prot_G00317 [chloroplast] => Coenzyme A [chloroplast] + [GL0301] TG(16:0_16:3(7Z,10Z,13Z)_18:3(9Z,12Z,15Z)) [plastoglobuli] | several | 2.3.1.- | ATJea_1G51100 | -
phytyl ester synthase | [FA0705] CoA 16:3(7Z,10Z,13Z) [(7Z,10Z,13Z)-Hexadecatrienoyl-CoA] [chloroplastMembrane] + [GL0201] DG(16:0/18:3(9Z,12Z,15Z)), eukaryotic [chloroplastMembrane] + 0.462339 prot_G00950 [chloroplast] => Coenzyme A [chloroplast] + [GL0301] TG(16:0_16:3(7Z,10Z,13Z)_18:3(9Z,12Z,15Z)) [plastoglobuli] | several | 2.3.1.- | ATJea_3G35840 | -
phytyl ester synthase | [FA0705] CoA 16:3(7Z,10Z,13Z) [(7Z,10Z,13Z)-Hexadecatrienoyl-CoA] [chloroplastMembrane] + [GL0201] DG(18:1(9Z)/16:2(7Z,10Z)), prokaryotic [chloroplastMembrane] + 0.459449 prot_G00317 [chloroplast] => Coenzyme A [chloroplast] + [GL0301] TG(16:2(7Z,10Z)_16:3(7Z,10Z,13Z)_18:1(9Z)) [plastoglobuli] | several | 2.3.1.- | ATJea_1G51100 | -